# Biosynthesis of various siderophores - Escherichia coli O17:K52:H18 UMN026 (ExPEC)
KEGG pathway eum00975
Organism: Escherichia coli O17:K52:H18 UMN026 (ExPEC) (Prokaryotes > Bacteria > Enterobacteria > Escherichia)
Derived from the reference map by orthology, which does not show that the pathway is active here.
Class: Metabolism > Biosynthesis of other secondary metabolites

[Aerobactin biosynthesis, lysine => aerobactin (module M00918, complete in this genome)]
(1) L-Lysine => N6-Hydroxy-L-lysine. L-Lysine + Oxygen + NADPH + H+ <=> N6-Hydroxy-L-lysine + NADP+ + H2O (R00448, EC 1.14.13.59). Catalysed by lysine N6-hydroxylase: iucD (ECUMN_3372).
(2) N6-Hydroxy-L-lysine => N6-Acetyl-N6-hydroxy-L-lysine. Acetyl-CoA + N6-Hydroxy-L-lysine <=> CoA + N6-Acetyl-N6-hydroxy-L-lysine (R03168, EC 2.3.1.102). Catalysed by acetyl CoA:N6-hydroxylysine acetyl transferase: iucB (ECUMN_3374).
(3) N6-Acetyl-N6-hydroxy-L-lysine + Citrate => N2-Citryl-N6-acetyl-N6-hydroxy-L-lysine. Citrate + N6-Acetyl-N6-hydroxy-L-lysine + ATP <=> N2-Citryl-N6-acetyl-N6-hydroxy-L-lysine + AMP + Diphosphate (R10090, EC 6.3.2.38). Catalysed by N2-citryl-N6-acetyl-N6-hydroxylysine synthase: iucA (ECUMN_3375).
(4) N2-Citryl-N6-acetyl-N6-hydroxy-L-lysine => Aerobactin. N2-Citryl-N6-acetyl-N6-hydroxy-L-lysine + N6-Acetyl-N6-hydroxy-L-lysine + ATP <=> Aerobactin + AMP + Diphosphate (R10091, EC 6.3.2.39). Catalysed by aerobactin synthase: iucC (ECUMN_3373).

[Modules complete in this genome]
- Aerobactin biosynthesis, lysine => aerobactin (M00918)
